Benzoate degradation in an organism or community that the file does not name
Subsystem of Prokaryote_Universal (emmamglass/reconstructor), a genome-scale metabolic model of an organism or community that the file does not name. It holds 74 reactions.
The model file names no subsystems; reactions are grouped by the subsystem or pathway that their identifiers have in BiGG, VMH, KEGG or MetaCyc, so a group may be only a fragment of its pathway.

1. 4-Hydroxy-4-Methyl-2-Oxoglutarate Pyruvate-Lyase (Pyruvate-Forming), EC 4.1.3.17
   Parapyruvate <=> 2 Pyruvate  (cytosol)

2. 4-Carboxy-4-Hydroxy-2-Oxoadipate Oxaloacetate-Lyase (Pyruvate-Forming), EC 4.1.3.17
   4-Carboxy-4-hydroxy-2-oxoadipate <=> Pyruvate + Oxaloacetate  (cytosol)

3. 2,3-Dihydroxybenzoate carboxy-lyase, EC 4.1.1.46
   H+ + 2,3-Dihydroxybenzoate => CO2 + Catechol  (cytosol)

4. Catechol:oxygen 2,3-oxidoreductase(decyclizing), EC 1.13.11.2
   O2 + Catechol => H+ + 2-Hydroxymuconic semialdehyde  (cytosol)

5. 2-Hydroxymuconate-Semialdehyde Formylhydrolase, EC 3.7.1.9
   H2O + 2-Hydroxymuconic semialdehyde => Formate + H+ + Oxopent-4-enoate  (cytosol)

6. 2-Hydroxymuconate semialdehyde:NAD+ 6-oxidoreductase, EC 1.2.1.32, 1.2.1.85
   H2O + NAD + 2-Hydroxymuconic semialdehyde <=> NADH + 2 H+ + 2-Hydroxymuconate  (cytosol)

7. 4-oxalocrotonate tautomerase, EC 5.3.2.-, 5.3.2.6
   2-Hydroxymuconate <=> 4-Oxalocrotonate  (cytosol)

8. 4-Oxalocrotonate carboxy-lyase, EC 4.1.1.77
   H+ + 4-Oxalocrotonate => CO2 + Oxopent-4-enoate  (cytosol)

9. rxn02948, EC 4.1.1.-
   H2O + H+ + 4-Oxalocrotonate <=> CO2 + 4-Hydroxy-2-oxovalerate  (cytosol)

10. Catechol:oxygen 1,2-oxidoreductase(decyclizing), EC 1.13.11.1
   O2 + Catechol => 2 H+ + cis,cis-Muconate  (cytosol)

11. 2,5-Dihydro-5-oxofuran-2-acetate lyase (decyclizing), EC 5.5.1.1
   H+ + cis,cis-Muconate <=> (+)-Muconolactone  (cytosol)

12. (S)-5-oxo-2,5-dihydrofuran-2-acetate delta3-delat2-isomerase, EC 5.3.3.4
   (+)-Muconolactone => 3-oxoadipate-enol-lactone  (cytosol)

13. 4-Carboxymethylbut-3-en-4-olide enol-lactonohydrolase, EC 3.1.1.24
   H2O + 3-oxoadipate-enol-lactone <=> H+ + 3-Oxoadipate  (cytosol)

14. 3-oxoadipate:NAD+ oxidoreductase, EC 1.3.1.32
   NAD + 3-Oxoadipate <=> NADH + H+ + Maleylacetate  (cytosol)

15. 3-oxoadipate:NADP+ oxidoreductase, EC 1.3.1.32
   NADP + 3-Oxoadipate <=> NADPH + H+ + Maleylacetate  (cytosol)

16. rxn02746
   Maleylacetate <=> 3-Hydroxy-cis,cis-muconate  (cytosol)

17. Succinyl-CoA:3-oxoadipate CoA-transferase, EC 2.8.3.6
   Succinyl-CoA + 3-Oxoadipate <=> Succinate + 3-Oxoadipyl-CoA  (cytosol)

18. benzoate,NADPH:oxygen oxidoreductase(4-hydroxylating), EC 1.14.13.12
   NADPH + O2 + H+ + Benzoate => H2O + NADP + 4-Hydroxybenzoate  (cytosol)

19. 4-Hydroxybenzoate,Nadh:Oxygen Oxidoreductase (3-Hydroxylating), EC 1.14.13.33
   NADH + O2 + H+ + 4-Hydroxybenzoate => H2O + NAD + Protocatechuate  (cytosol)

20. 3,4-Dihydroxybenzoate Carboxy-Lyase (Catechol-Forming), EC 4.1.1.63
   H+ + Protocatechuate => CO2 + Catechol  (cytosol)

21. Protocatechuate,Nadh:Oxygen Oxidoreductase (1-Hydroxylating, Decarboxylating), EC 1.13.11.-, 1.14.13.64
   NADH + O2 + 2 H+ + Protocatechuate => H2O + NAD + CO2 + Hydroxyquinol  (cytosol)

22. Benzene-1,2,4-triol:oxygen 1,2-oxidoreductase (decyclizing), EC 1.13.11.37
   O2 + Hydroxyquinol => 2 H+ + 3-Hydroxy-cis,cis-muconate  (cytosol)

23. Protocatechuate,Nadph:Oxygen Oxidoreductase (1-Hydroxylating, Decarboxylating), EC 1.13.11.-, 1.14.13.64
   NADPH + O2 + 2 H+ + Protocatechuate => H2O + NADP + CO2 + Hydroxyquinol  (cytosol)

24. Protocatechuate:oxygen 3,4-oxidoreductase (decyclizing), EC 1.13.11.3
   O2 + Protocatechuate => 2 H+ + 3-Carboxy-cis,cis-muconate  (cytosol)

25. 3-Carboxy-2,5-dihydro-5-oxofuran-2-acetate lyase (decyclizing), EC 5.5.1.5
   4-Carboxy-2,5-dihydro-2-oxofuran-5-acetate <=> H+ + 3-Carboxy-cis,cis-muconate  (cytosol)

26. Protocatechuate:oxygen 4,5-oxidoreductase (decyclizing), EC 1.13.11.8
   O2 + Protocatechuate => H+ + 4-Carboxy-2-hydroxymuconate semialdehyde  (cytosol)

27. 2-Hydroxy-2-hydropyrone-4,6-dicarboxylate lyase (decyclizing), EC 5.5.1.1
   4-Carboxy-2-hydroxymuconate semialdehyde => 2-Hydroxy-2-hydropyrone-4,6-dicarboxylate  (cytosol)

28. 2-Hydroxy-2-hydropyrone-4,6-dicarboxylate:NAD+ 6-oxidoreductase, EC 1.1.1.312, 1.2.1.45
   NAD + 2-Hydroxy-2-hydropyrone-4,6-dicarboxylate <=> NADH + H+ + 2-Pyrone-4,6-dicarboxylate  (cytosol)

29. 2-Pyrone-4,6-dicarboxylate lactonohydrolase, EC 3.1.1.57
   H2O + 2-Pyrone-4,6-dicarboxylate <=> H+ + 4-Carboxy-2-hydroxyhexa-2,4-dienedioate  (cytosol)

30. rxn07630, EC 5.3.3.10
   4-Oxalomesaconate <=> 4-Carboxy-2-hydroxyhexa-2,4-dienedioate  (cytosol)

31. 4-Carboxy-2-Hydroxymuconate Semialdehyde Hemiacetal:Nadp+ 2-Oxidoreductase, EC 1.1.1.312, 1.2.1.45
   NADP + 2-Hydroxy-2-hydropyrone-4,6-dicarboxylate <=> NADPH + H+ + 2-Pyrone-4,6-dicarboxylate  (cytosol)

32. 2-Pyrone-4,6-Dicarboxylate Hydrolase, EC 3.1.1.57
   H2O + 2-Pyrone-4,6-dicarboxylate <=> H+ + 4-Oxalomesaconate  (cytosol)

33. 2-Hydroxy-4-oxobutane-1,2,4-tricarboxylate 2,3-hydro-lyase, EC 4.2.1.83
   4-Carboxy-4-hydroxy-2-oxoadipate <=> H2O + 4-Oxalomesaconate  (cytosol)

34. 4-oxalomesaconate keto---enol-isomerase, EC 5.3.2.8, 5.3.3.16
   4-Oxalomesaconate <=> 4-Carboxy-2-hydroxy-cis,cis-muconate  (cytosol)

35. rxn11610, EC 3.7.1.-
   H2O + 4-Carboxy-2-hydroxymuconate semialdehyde => Formate + H+ + 4-Methylene-2-oxoglutarate  (cytosol)

36. rxn03442, EC 4.2.1.-
   Parapyruvate <=> H2O + 4-Methylene-2-oxoglutarate  (cytosol)

37. 4-Hydroxybenzoate,Nadh:Oxygen Oxidoreductase (1-Hydroxylating, Decarboxylating), EC 1.14.13.64
   NADH + O2 + 2 H+ + 4-Hydroxybenzoate => H2O + NAD + CO2 + Quinol  (cytosol)

38. 4-Hydroxybenzoate,Nadph:Oxygen Oxidoreductase (3-Hydroxylating), EC 1.14.13.2, 1.14.13.33
   NADPH + O2 + H+ + 4-Hydroxybenzoate => H2O + NADP + Protocatechuate  (cytosol)

39. 4-Hydroxybenzoate,Nadph:Oxygen Oxidoreductase (1-Hydroxylating, Decarboxylating), EC 1.14.13.64
   NADPH + O2 + 2 H+ + 4-Hydroxybenzoate => H2O + NADP + CO2 + Quinol  (cytosol)

40. 4-Hydroxybenzoate:CoA ligase (AMP-forming), EC 6.2.1.27
   ATP + CoA + 4-Hydroxybenzoate => PPi + AMP + H+ + 4-Hydroxybenzoyl-CoA  (cytosol)

41. Benzoyl-Coa:Acceptor Oxidoreductase
   2 H+ + 4-Hydroxybenzoyl-CoA + Reducedferredoxin <=> H2O + Benzoyl-CoA + Oxidizedferredoxin  (cytosol)

42. Cyclohexa-1,5-Diene-1-Carbonyl-Coa:Ferredoxin Oxidoreductase (Aromatizing, Atp-Forming)
   2 H2O + 2 ATP + Benzoyl-CoA + Reducedferredoxin <=> 2 ADP + 2 Phosphate + Cyclohexa-1,5-dienecarbonyl-CoA + Oxidizedferredoxin  (cytosol)

43. Cyclohexa-1,5-dienecarbonyl-CoA hydro-lyase, EC 4.2.1.100
   H2O + Cyclohexa-1,5-dienecarbonyl-CoA <=> 6-Hydroxycyclohex-1-enecarbonyl-CoA  (cytosol)

44. rxn03863, EC 1.1.1.-, 1.1.1.368
   NAD + 6-Hydroxycyclohex-1-enecarbonyl-CoA <=> NADH + H+ + 6-Ketoxycyclohex-1-ene-1-carboxyl-CoA  (cytosol)

45. rxn03888
   Cyclohexa-1,5-dienecarbonyl-CoA <=> Cyclohex-2,5-diene-1-carboxyl-CoA  (cytosol)

46. rxn03889
   Cyclohexa-1,5-dienecarbonyl-CoA <=> Cyclohex-1,4-diene-1-carboxyl-CoA  (cytosol)

47. Benzoate:CoA ligase (AMP-forming), EC 6.2.1.25
   ATP + CoA + Benzoate => PPi + AMP + H+ + Benzoyl-CoA  (cytosol)

48. 2,3-Dihydroxybenzoate:oxygen 3,4-oxidoreductase (decyclizing), EC 1.13.11.14
   O2 + 2,3-Dihydroxybenzoate => H+ + 3-Carboxy-2-hydroxymuconate semialdehyde  (cytosol)

49. rxn01994
   H+ + 3-Carboxy-2-hydroxymuconate semialdehyde => CO2 + 2-Hydroxymuconic semialdehyde  (cytosol)

50. 3-hydroxybenzoate,NADPH:oxygen oxidoreductase (4-hydroxylating), EC 1.14.13.23
   NADPH + O2 + H+ + 3-Hydroxybenzoate => H2O + NADP + Protocatechuate  (cytosol)

51. 3-hydroxybenzoate,NADH:oxygen oxidoreductase (6-hydroxylating), EC 1.14.13.24
   NADH + O2 + H+ + 3-Hydroxybenzoate => H2O + NAD + Gentisate  (cytosol)

52. Glutaconyl-1-CoA carboxy-lyase, EC 4.1.1.70, 7.2.4.e
   H+ + Glutaconyl-1-CoA => CO2 + Crotonyl-CoA  (cytosol)

53. 2-Carboxy-2,5-dihydro-5-oxofuran-2-acetate lyase (decyclizing), EC 5.5.1.2
   4-Carboxymuconolactone => H+ + 3-Carboxy-cis,cis-muconate  (cytosol)

54. 4-Carboxymuconolactone carboxy-lyase, EC 4.1.1.44
   H+ + 4-Carboxymuconolactone => CO2 + 3-oxoadipate-enol-lactone  (cytosol)

55. 2-Aminobenzenesulfonate, Nadh:Oxygen Oxidoreductase (2,3-Hydroxylating, Ammonia-Forming), EC 1.14.12.14
   NADH + O2 + 2 H+ + Orthanilic acid => NAD + NH3 + 3-Sulfocatechol  (cytosol)

56. 2,3-dihydroxybenzenesulfonate 2,3-dioxygenase, EC 1.13.11.2
   H2O + O2 + 3-Sulfocatechol => 2 H+ + Sulfite + 2-Hydroxymuconate  (cytosol)

57. rxn03864, EC 1.1.1.-
   NAD + 2-Hydroxycyclohexane-1-carboxyl-CoA => NADH + H+ + 2-Oxocyclohexane-1-carbonyl-CoA  (cytosol)

58. rxn03871, EC 3.1.2.-
   H2O + 2-Oxocyclohexane-1-carbonyl-CoA <=> H+ + Pimeloyl-CoA  (cytosol)

59. pimeloyl-CoA:NAD+ oxidoreductase, EC 1.3.1.62
   NAD + Pimeloyl-CoA <=> NADH + H+ + 6-Carboxyhex-2-enoyl-CoA  (cytosol)

60. dicarboxylate enoyl-coa hydratase (c7:0), EC 4.2.1.-
   H2O + 6-Carboxyhex-2-enoyl-CoA <=> 3-Hydroxypimelyl-CoA  (cytosol)

61. 3-hydroxypimeloyl-CoA:NAD+ oxidoreductase, EC 1.1.1.259
   NAD + 3-Hydroxypimelyl-CoA <=> NADH + H+ + 3-Ketopimelyl-CoA  (cytosol)

62. dicarboxylate 3oxoacyl-coa thiolase (c7:0), EC 2.3.1.-
   CoA + 3-Ketopimelyl-CoA <=> Acetyl-CoA + Glutaryl-CoA  (cytosol)

63. rxn03873, EC 3.7.1.-, 3.7.1.21
   H+ + 3-Hydroxypimelyl-CoA => 2 H2O + 6-Ketoxycyclohex-1-ene-1-carboxyl-CoA  (cytosol)

64. rxn03879, EC 4.2.1.-
   2-Hydroxycyclohexane-1-carboxyl-CoA => H2O + Cyclohex-1-ene-1-carboxyl-CoA  (cytosol)

65. R09252
   Cyclohex-1-ene-1-carboxyl-CoA => 2 H+ + Cyclohexa-1,5-dienecarbonyl-CoA  (cytosol)

66. rxn03896, EC 6.2.1.-
   ATP + CoA + Hexahydrobenzoic acid => PPi + AMP + H+ + Cyclohexane-1-carboxyl-CoA  (cytosol)

67. benzoate 1,2-dioxygenase, EC 1.14.12.10
   NADH + O2 + H+ + Benzoate => NAD + cis-1,2-dihydroxybenzoate  (cytosol)

68. (1R,6S)-1,6-Dihydroxycyclohexa-2,4-Diene-1-Carboxylate:Nad+ Oxidoreductase (Decarboxylating), EC 1.3.1.25
   NAD + cis-1,2-dihydroxybenzoate => NADH + CO2 + Catechol  (cytosol)

69. rxn03898, EC 1.14.12.10
   NADPH + O2 + H+ + Benzoate => NADP + cis-1,2-dihydroxybenzoate  (cytosol)

70. Benzoic Acid 4-Hydroxylase, EC 1.14.13.12
   NADPH + O2 + H+ + Benzoate => H2O + NADP + 4-Hydroxybenzoate  (cytosol)

71. Glutaconyl Coenzyme A Decarboxylase, EC 4.1.1.70, 7.2.4.e
   H+ + Glutaconyl-1-CoA => CO2 + Crotonyl-CoA  (cytosol)

72. (S)-3-Hydroxybutanoyl-CoA:NADP+ oxidoreductase, EC 1.1.1.157
   NADP + (S)-3-Hydroxybutyryl-CoA <=> NADPH + H+ + Acetoacetyl-CoA  (cytosol)

73. 3-Hydroxybutyryl-Coa Dehydrogenase, EC 1.1.1.157
   NADP + (S)-3-Hydroxybutyryl-CoA <=> NADPH + H+ + Acetoacetyl-CoA  (cytosol)

74. (S)-3-Hydroxybutanoyl-CoA:NADP+ oxidoreductase, EC 1.1.1.157
   NADPH + H+ + Acetoacetyl-CoA <=> NADP + (S)-3-Hydroxybutyryl-CoA  (cytosol)